Nucleotide interconversion in Cronobacter sakazakii E764
Subsystem of AGORA2 Cronobacter sakazakii E764, a genome-scale metabolic model of Cronobacter sakazakii E764, version 2.01. It holds 71 reactions and 64 genes.

reaction | equation | compartment | EC | gene rule | PMID
2,3-Cyclic UMP 3-nucleotidohydrolase | 2,3-cyclic UMP(1-) + Water => 3-UMP(2-) + proton | cytosol | 3.1.4.16 | UOK_RS0102745 or WP_007871147.1 | -
2,3-Cyclic CMP 3-nucleotidohydrolase | 2,3-Cyclic CMP + Water => 3-cmp + proton | cytosol | 3.1.4.16 | WP_007871147.1 or UOK_RS0102745 | -
2,3-Cyclic AMP 3-nucleotidohydrolase | 2,3-Cyclic AMP + Water => 3-AMP(2-) + proton | cytosol | 3.1.4.16 | WP_007871147.1 or UOK_RS0102745 | -
2,3-Cyclic GMP 3-nucleotidohydrolase | 2,3-Cyclic GMP + Water => 3-GMP + proton | cytosol | 3.1.4.16 | UOK_RS0102745 or WP_007871147.1 | -
Adenylate Kinase | AMP + ATP <=> 2 ADP | cytosol | 2.7.4.3 | UOK_RS0119045 or WP_004385036.1 | -
Adenylate Cyclase | ATP => 3,5-cyclic AMP(1-) + Diphosphate | cytosol | 4.6.1.1 | (UOK_RS0102120 or UOK_RS0103735 or WP_004388425.1) or (UOK_RS0103735 or UOK_RS0102120 or WP_004388425.1) | -
3, 5-Cyclic-Nucleotide Phosphodiesterase | 3,5-cyclic AMP(1-) + Water => AMP + proton | cytosol | 3.1.4.17, 3.1.4.53 | UOK_RS0102060 or UOK_RS0100155 | -
Adenosine Kinase | Adenosine + ATP => ADP + AMP + proton | cytosol | 2.7.1.20, 2.7.1.74 | WP_038879648.1 or UOK_RS0109200 | -
ADPribose Diphosphatase | ADPribose + Water => AMP + 2 proton + alpha-D-Ribose 5-phosphate | cytosol | 3.6.1.13 | UOK_RS0102070 | -
Adenylosuccinate Synthase | L-aspartate + GTP + IMP => N6-(1,2-Dicarboxyethyl)-AMP + GDP + 2 proton + hydrogenphosphate | cytosol | 6.3.4.4 | - | -
AMP nucleosidase | AMP + Water => Adenine + alpha-D-Ribose 5-phosphate | cytosol | 3.2.2.4 | UOK_RS0112080 or CsakCS931_RS03335 | -
Purine-Nucleoside Phosphorylase (Adenosine) | Adenosine + hydrogenphosphate <=> Adenine + alpha-D-Ribose 1-phosphate | cytosol | 2.4.2.1 | UOK_RS0108595 or WP_004386471.1 | -
Purine-Nucleoside Phosphorylase (Xanthosine) | hydrogenphosphate + xanthosine <=> alpha-D-Ribose 1-phosphate + Xanthine | cytosol | 2.4.2.-, 2.4.2.1 | UOK_RS0108595 or UOK_RS0104490 or WP_004386471.1 | -
Ap4A hydrolase | P(1),P(4)-bis(5-adenosyl) tetraphosphate(4-) + Water => 2 ADP + 2 proton | cytosol | 3.6.1.41 | UOK_RS0108955 | -
3, 5-Bisphosphate Nucleotidase | Water + adenosine 3,5-bismonophosphate(4-) => AMP + hydrogenphosphate | cytosol | 3.1.3.7, 3.1.3.97 | UOK_RS0102740 | -
3,5-Cyclic-nucleotide 5-nucleotidohydrolase | 3,5-Cyclic nucleotide + Water <=> Nucleoside 5-phosphate | cytosol | - | UOK_RS0102060 or UOK_RS0100155 | -
ATPcytidine 5-Phosphotransferase | ATP + Cytidine => ADP + CMP + proton | cytosol | 2.7.1.213, 2.7.1.48 | UOK_RS0111765 or udk | -
cytidine kinase (GTP) | Cytidine + GTP => CMP + GDP + proton | cytosol | 2.7.1.213, 2.7.1.48 | UOK_RS0111765 or udk | -
Cytidylate Kinase (CMP) | ATP + CMP <=> ADP + CDP | cytosol | 2.7.4.14, 2.7.4.25 | UOK_RS0117265 or cmk | -
Nucleoside-Diphosphate Kinase (ATP:CDP) | ATP + CDP <=> ADP + CTP | cytosol | 2.7.4.6 | UOK_RS0110020 or ndk | -
dCTP deaminase | CTP + Water + proton => Ammonium + UTP | cytosol | 3.5.4.13 | UOK_RS0111770 or dcd | -
CTP Synthase (NH3) | ATP + Ammonium + UTP => ADP + CTP + 2 proton + hydrogenphosphate | cytosol | 6.3.4.2 | (UOK_RS0116265 or UOK_RS0101310) or (CsakCS931_RS15190 or UOK_RS0106060) | -
ribonucleoside-triphosphate reductase (CTP) | CTP + Reduced thioredoxin => dCTP + Water + Oxidized thioredoxin | cytosol | 1.17.4.2 | UOK_RS0102525 | -
dCTP deaminase | dCTP + Water + proton => dUTP + Ammonium | cytosol | 3.5.4.13 | dcd or UOK_RS0111770 | -
Nucleoside-Diphosphate Kinase (ATP:dUDP) | ATP + dUDP <=> ADP + dUTP | cytosol | 2.7.4.6 | UOK_RS0110020 or ndk | -
Nucleoside-Diphosphate Kinase (ATP:dCDP) | ATP + dCDP <=> ADP + dCTP | cytosol | 2.7.4.6 | UOK_RS0110020 or ndk | -
UTPcytidine 5-phosphotransferase | Cytidine + UTP => CMP + proton + UDP | cytosol | 2.7.1.48 | UOK_RS0111765 or udk | -
Nucleoside-Diphosphate Kinase (ATP:UDP) | ATP + UDP <=> ADP + UTP | cytosol | 2.7.4.6 | UOK_RS0110020 or ndk | -
ribonucleoside-triphosphate reductase (UTP) | Reduced thioredoxin + UTP => dUTP + Water + Oxidized thioredoxin | cytosol | 1.17.4.2 | UOK_RS0102525 | -
Ribonucleoside-Diphosphate Reductase (CDP) | CDP + Reduced thioredoxin => dCDP + Water + Oxidized thioredoxin | cytosol | 1.17.4.1 | UOK_RS0111185 or (UOK_RS0100980 and UOK_RS0100975 and UOK_RS0100985) or UOK_RS0111190 | -
Cytidylate Kinase (dCMP) | ATP + dCMP <=> ADP + dCDP | cytosol | 2.7.4.13, 2.7.4.14, 2.7.4.25 | cmk or UOK_RS0117265 | -
Deoxyadenosine Deaminase | 2-deoxyadenosine + Water + proton => Deoxyinosine + Ammonium | cytosol | 3.5.4.4 | UOK_RS0115245 or WP_007867511.1 | -
Deoxyguanylate Kinase (dGMP:ATP) | ATP + dGMP <=> ADP + dGDP | cytosol | 2.7.4.12, 2.7.4.13, 2.7.4.8 | (UOK_RS0105760 or gmk) or WP_007865188.1 or (gmk or UOK_RS0105760) | -
Nucleoside-Diphosphate Kinase (ATP:dGDP) | ATP + dGDP <=> ADP + dGTP | cytosol | 2.7.4.6 | UOK_RS0110020 or ndk | -
Nucleoside triphosphate tripolyhydrolase | dGTP + Water => Deoxyguanosine + triphosphate(5-) | cytosol | 3.1.5.1 | WP_007864514.1 | -
adenylate kinase (Inorganic triphosphate) | AMP + triphosphate(5-) <=> ADP + Diphosphate | cytosol | 2.7.4.3 | WP_004385036.1 or UOK_RS0119045 | -
Deoxyuridine Kinase (ATP:Deoxyuridine) | ATP + Deoxyuridine => ADP + dUMP + proton | cytosol | 2.7.1.145, 2.7.1.21 | (tdk or UOK_RS0113505) or WP_007870417.1 | -
Thymidylate Synthase | dUMP + 5,10-Methylenetetrahydrofolate => 7,8-Dihydrofolate + dTMP | cytosol | 2.1.1.45 | UOK_RS0101480 or WP_007870528.1 | -
DTMP Kinase | ATP + dTMP => ADP + dTDP | cytosol | 2.7.4.12, 2.7.4.13, 2.7.4.9 | UOK_RS0116540 or WP_007865188.1 or WP_038880936.1 | -
Nucleoside-Diphosphate Kinase (ATP:dTDP) | ATP + dTDP <=> ADP + dTTP | cytosol | 2.7.4.6 | UOK_RS0110020 or ndk | -
ATP:dUMP Phosphotransferase | ATP + dUMP <=> ADP + dUDP | cytosol | 3.2.1.18 | (gmk or UOK_RS0105760) or WP_038880936.1 | -
Deoxyuridine Phosphorylase | Deoxyuridine + hydrogenphosphate <=> 2-Deoxy-D-ribose 1-phosphate + uracil | cytosol | 2.4.2.1, 2.4.2.2, 2.4.2.3, 2.4.2.4 | UOK_RS0108595 or WP_004386471.1 | -
Guanosine ribohydrolase | Guanosine + Water => Guanine + D-ribose | cytosol | 3.2.2.1 | UOK_RS0108870 | -
guanosine kinase | ATP + Guanosine => ADP + GMP + proton | cytosol | 2.7.1.73 | UOK_RS0119020 | -
Guanylate Kinase (GMP:ATP) | ATP + GMP <=> ADP + GDP | cytosol | 2.7.4.8 | (UOK_RS0105760 or gmk) or (gmk or UOK_RS0105760) | -
guanylate kinase (GMPdATP) | dATP + GMP <=> dADP + GDP | cytosol | 2.7.4.8 | UOK_RS0105760 or gmk | -
Nucleoside-Diphosphate Kinase (ATP:dADP) | ATP + dADP <=> ADP + dATP | cytosol | 2.7.4.6 | UOK_RS0110020 or ndk | -
ATP:AMP Phosphotransferase Ec:2.7.4.11 | ATP + dAMP(2-) <=> ADP + dADP | cytosol | 2.7.4.11 | UOK_RS0119045 or WP_004385036.1 | -
guanosine-5-triphosphate,3-diphosphate diphosphatase | Guanosine 3-diphosphate 5-triphosphate + Water => proton + hydrogenphosphate + Guanosine 3,5-bis(diphosphate) | cytosol | 3.6.1.40 | UOK_RS0103615 or WP_032988514.1 | -
guanosine-3,5-bis(diphosphate) 3-diphosphatase | Water + Guanosine 3,5-bis(diphosphate) => GDP + Diphosphate | cytosol | 3.1.7.2 | UOK_RS0105770 | -
IMP Dehydrogenase | Water + IMP + Nicotinamide adenine dinucleotide => proton + Nicotinamide adenine dinucleotide - reduced + Xanthosine 5-phosphate | cytosol | 1.1.1.205 | UOK_RS0110080 or WP_007869964.1 | -
GMP Synthase | ATP + L-glutamine + Water + Xanthosine 5-phosphate => AMP + L-glutamate + GMP + 2 proton + Diphosphate | cytosol | 6.3.5.2 | UOK_RS0110085 | -
Inosine hydrolase | Water + Inosine => Hypoxanthine + D-ribose | cytosol | 3.2.2.8 | UOK_RS0108870 | -
hypoxanthine dehydrogenase | Water + Hypoxanthine + Nicotinamide adenine dinucleotide => proton + Nicotinamide adenine dinucleotide - reduced + Xanthine | cytosol | 1.17.1.4 | UOK_RS0105495 | -
Nucleoside-Diphosphate Kinase (ATP:GDP) | ATP + GDP <=> ADP + GTP | cytosol | 2.7.4.6 | UOK_RS0110020 or ndk | -
Nucleoside-Diphosphate Kinase (ATP:DIDP) | ATP + dIDP <=> ADP + dITP(4-) | cytosol | 2.7.4.6 | ndk | -
ATP:nucleoside-phosphate phosphotransferase | ATP + Nucleoside phosphate <=> ADP + Nucleoside diphosphate | cytosol | - | gmk or UOK_RS0105760 | -
3, 5-Cyclic-Nucleotide Phosphodiesterase | 3,5-cyclic GMP(1-) + Water => GMP + proton | cytosol | 3.1.4.17, 3.1.4.35 | UOK_RS0102060 or UOK_RS0100155 | -
Ribonucleoside-Diphosphate Reductase (ADP) | ADP + Reduced thioredoxin => dADP + Water + Oxidized thioredoxin | cytosol | 1.17.4.1 | UOK_RS0111185 or (UOK_RS0100980 and UOK_RS0100985 and UOK_RS0100975) or UOK_RS0111190 | -
Ribonucleoside-Diphosphate Reductase (GDP) | GDP + Reduced thioredoxin => dGDP + Water + Oxidized thioredoxin | cytosol | 1.17.4.1 | UOK_RS0111185 or (UOK_RS0100980 and UOK_RS0100975 and UOK_RS0100985) or UOK_RS0111190 | -
Ribonucleoside-Diphosphate Reductase (UDP) | Reduced thioredoxin + UDP => dUDP + Water + Oxidized thioredoxin | cytosol | 1.17.4.1 | UOK_RS0111185 or (UOK_RS0100980 and UOK_RS0100975 and UOK_RS0100985) or UOK_RS0111190 | -
ribonucleoside-triphosphate reductase (ATP) | ATP + Reduced thioredoxin => dATP + Water + Oxidized thioredoxin | cytosol | 1.17.4.2 | UOK_RS0102525 | -
ribonucleoside-triphosphate reductase (GTP) | GTP + Reduced thioredoxin => dGTP + Water + Oxidized thioredoxin | cytosol | 1.17.4.2 | UOK_RS0102525 | -
Sulfate Adenylyltransferase | ATP + proton + sulfate => 5-adenylyl sulfate(2-) + Diphosphate | cytosol | 2.7.7.4 | (UOK_RS0101235 or WP_038878376.1) or UOK_RS0101230 | -
Adenylyl-Sulfate Kinase | 5-adenylyl sulfate(2-) + ATP => ADP + proton + Phosphoadenosine phosphosulfate | cytosol | 2.7.1.25 | UOK_RS0101225 | -
Thymidine Kinase (ATP:Thymidine) | ATP + Thymidine => ADP + dTMP + proton | cytosol | 2.7.1.145, 2.7.1.21 | (tdk or UOK_RS0113505) or WP_007870417.1 | -
UMP Kinase | ATP + UMP <=> ADP + UDP | cytosol | 2.7.4.14, 2.7.4.22, 2.7.4.4 | (UOK_RS0119045 or WP_004385036.1) or (gmk or UOK_RS0105760) | -
Guanosine Aminohydrolase | Guanosine + Water + proton <=> Ammonium + xanthosine | cytosol | 3.5.4.15 | UOK_RS0111960 | -
Xanthosine hydrolase | Water + xanthosine => D-ribose + Xanthine | cytosol | 3.2.2.8 | UOK_RS0108870 | -
ITPcytidine 5-phosphotransferase | Cytidine + ITP(3-) => CMP + proton + IDP(3-) | cytosol | 2.7.4.14 | cmk or UOK_RS0117265 | -
Nucleoside-Diphosphate Kinase (ATP:IDP) | ATP + IDP(3-) <=> ADP + ITP(3-) | cytosol | 2.7.4.6 | UOK_RS0110020 or ndk | -

Genes: UOK_RS0102745, WP_007871147.1, UOK_RS0119045, WP_004385036.1, UOK_RS0102120, UOK_RS0103735, WP_004388425.1, WP_038879648.1, UOK_RS0109200, UOK_RS0102070, UOK_RS0101225, UOK_RS0112080, CsakCS931_RS03335, UOK_RS0108955, UOK_RS0102740, UOK_RS0102060, UOK_RS0100155, UOK_RS0116265, UOK_RS0101310, CsakCS931_RS15190, UOK_RS0106060, UOK_RS0111765, udk, cmk, UOK_RS0117265, UOK_RS0115245, WP_007867511.1, dcd, UOK_RS0111770, UOK_RS0105760, gmk, WP_007865188.1, UOK_RS0116540, WP_038880936.1, tdk, UOK_RS0113505, WP_007870417.1, UOK_RS0108595, WP_004386471.1, UOK_RS0110085, UOK_RS0108870, UOK_RS0119020, UOK_RS0103615, WP_032988514.1, UOK_RS0105495, UOK_RS0110080, WP_007869964.1, UOK_RS0110020, ndk, WP_007864514.1, UOK_RS0105770, UOK_RS0104490, UOK_RS0111185, UOK_RS0100980, UOK_RS0100985, UOK_RS0100975, UOK_RS0111190, UOK_RS0102525, UOK_RS0101235, WP_038878376.1, UOK_RS0101230, UOK_RS0101480, WP_007870528.1, UOK_RS0111960